Cardiolipin Biosynthesis CL(a-13:0/i-18:0/i-22:0/i-17:0) (SMP0047488, PW048394)

Organism: Homo sapiens
Category: Disease

Summary
Cardiolipin (CL) is an important component of the inner mitochondrial membrane where it constitutes about 20% of the total lipid composition. It is essential for the optimal function of numerous enzymes that are involved in mitochondrial energy metabolism. (Wikipedia) Cardiolipin biosynthesis occurs mainly in the mitochondria, but there also exists an alternative synthesis route for CDP-diacylglycerol that takes place in the endoplasmic reticulum. This second route may supplement this pathway. All membrane-localized enzymes are coloured dark green in the image. First, dihydroxyacetone phosphate (or glycerone phosphate) from glycolysis is used by the cytosolic enzyme glycerol-3-phosphate dehydrogenase [NAD(+)] to synthesize sn-glycerol 3-phosphate. Second, the mitochondrial outer membrane enzyme glycerol-3-phosphate acyltransferase esterifies an acyl-group to the sn-1 position of sn-glycerol 3-phosphate to form 1-acyl-sn-glycerol 3-phosphate (lysophosphatidic acid or LPA). Third, the enzyme 1-acyl-sn-glycerol-3-phosphate acyltransferase converts LPA into phosphatidic acid (PA or 1,2-diacyl-sn-glycerol 3-phosphate) by esterifying an acyl-group to the sn-2 position of the glycerol backbone. PA is then transferred to the inner mitochondrial membrane to continue cardiolipin synthesis. Fourth, magnesium-dependent phosphatidate cytidylyltransferase catalyzes the conversion of PA into CDP-diacylglycerol. Fifth, CDP-diacylglycerol--glycerol-3-phosphate 3-phosphatidyltransferase synthesizes phosphatidylglycerophosphate (PGP). Sixth, phosphatidylglycerophosphatase and protein-tyrosine phosphatase dephosphorylates PGP to form phosphatidylglycerol (PG). Last, cardiolipin synthase catalyzes the synthesis of cardiolipin by transferring a phosphatidyl group from a second CDP-diacylglycerol to PG. It requires a divalent metal cation cofactor. Newly synthesized cardiolipins undergo remodeling, a process carried out by the enzyme tafazzin. A mutated tafazzin gene disrupts this post-synthetic remodeling and causes Barth syndrome (BTHS), an X-linked human disease (PMID: 16973164). BTHS patients seem to lack acyl specificity and consequently, many potential cardiolipin species can exist (PMID: 16226238).

Steps
1. NADH + Dihydroxyacetone phosphate + Hydrogen Ion => NAD + Glycerol 3-phosphate; enzyme: Glycerol-3-phosphate dehydrogenase [NAD(+)], cytoplasmic (GPD1)
2. Anteisotridecanoyl-CoA + Glycerol 3-phosphate => Coenzyme A + LPA(a-13:0/0:0); enzyme: Glycerol-3-phosphate acyltransferase 1, mitochondrial (GPAM)
3. Isooctadecanoyl-CoA + LPA(a-13:0/0:0) => Coenzyme A + PA(a-13:0/i-18:0); enzyme: 1-acyl-sn-glycerol-3-phosphate acyltransferase epsilon (AGPAT5)
4. Cytidine triphosphate + PA(a-13:0/i-18:0) => CDP-DG(a-13:0/i-18:0) + Pyrophosphate; enzyme: Phosphatidate cytidylyltransferase 2 (CDS2); EC 2.7.7.41
5. CDP-DG(a-13:0/i-18:0) + Glycerol 3-phosphate => Cytidine monophosphate + PGP(a-13:0/i-18:0); enzyme: CDP-diacylglycerol--glycerol-3-phosphate 3-phosphatidyltransferase, mitochondrial (PGS1); EC 2.7.8.5
6. Water + PGP(a-13:0/i-18:0) => PG(a-13:0/i-18:0) + Phosphate; enzyme: Phosphatidylglycerophosphatase and protein-tyrosine phosphatase 1 (PTPMT1)
7. PG(a-13:0/i-18:0) + CDP-DG(i-22:0/i-17:0) => Cytidine monophosphate + CL(a-13:0/i-18:0/i-22:0/i-17:0); enzyme: Cardiolipin synthase (CRLS1)

Linked pathways
Glycolysis via Dihydroxyacetone phosphate

Proteins
Phosphatidate cytidylyltransferase 2 (CDS2, O95674); Cardiolipin synthase (CRLS1, Q9UJA2); CDP-diacylglycerol--glycerol-3-phosphate 3-phosphatidyltransferase, mitochondrial (PGS1, Q32NB8); Glycerol-3-phosphate acyltransferase 1, mitochondrial (GPAM, Q9HCL2); Glycerol-3-phosphate dehydrogenase [NAD(+)], cytoplasmic (GPD1, P21695); Phosphatidylglycerophosphatase and protein-tyrosine phosphatase 1 (PTPMT1, Q8WUK0); 1-acyl-sn-glycerol-3-phosphate acyltransferase epsilon (AGPAT5, Q9NUQ2)

Metabolites
Anteisotridecanoyl-CoA; CDP-DG(a-13:0/i-18:0); CDP-DG(i-22:0/i-17:0); CL(a-13:0/i-18:0/i-22:0/i-17:0); Coenzyme A; Cytidine monophosphate; Cytidine triphosphate; Dihydroxyacetone phosphate; Glycerol 3-phosphate; Hydrogen Ion; Isooctadecanoyl-CoA; LPA(a-13:0/0:0); NAD; NADH; PA(a-13:0/i-18:0); PG(a-13:0/i-18:0); PGP(a-13:0/i-18:0); Phosphate; Pyrophosphate; Water

References
PMID 16678169, PMID 21173190, PMID 22409430, PMID 18238778, PMID 16460752, PMID 24549054, PMID 7772607, PMID 14702039, PMID 17974005